A KEGG organism pathway
Organism: Streptococcus agalactiae 2-22 (serotype Ib) (Prokaryotes > Bacteria > Bacilli > Streptococcus)
Derived from the reference map by orthology, which does not show that the pathway is active here.

[Genes]
GBS222_0289: Streptococcus mutans RgpG protein required for biosynthesis of rhamnose-glucose polysaccharide [K02851; EC 2.7.8.33, 2.7.8.35]

Name of this pathway: O-Antigen repeat unit biosynthesis - Streptococcus agalactiae 2-22 (serotype Ib)
KEGG pathway sagl00542
Class: Metabolism > Glycan biosynthesis and metabolism
